iCBI665 (maranasgroup/iCTH669): Cysteine Metabolism
Organism: an organism or community that the file does not name
13 reactions and 18 genes.
The model file names no subsystems; reactions are grouped by the subsystem or pathway that their identifiers have in BiGG, VMH, KEGG or MetaCyc, so a group may be only a fragment of its pathway.

1. Adenylyl-sulfate kinase (ADSK), EC 2.7.1.25
   APS + ATP → ADP + H plus + 3 phosphoadenylylsulfate  (cytosol_0)
   Genes: CLO1313_RS00635_CDS_1 [CLO1313_RS00635]

2. 3-Mercaptolactate:NAD+ oxidoreductase irreversible (MCLORi), EC 1.1.1.27
   H plus + Mercaptopyruvate + NADH → 3 Mercaptolactate + NAD  (cytosol_0)
   Genes: CLO1313_RS05890_CDS_1 [CLO1313_RS05890] or CLO1313_RS09495_CDS_1 [CLO1313_RS09495]

3. Phosphoadenylyl-sulfate reductase (thioredoxin) (PAPSR), EC 1.8.4.8
   3 phosphoadenylylsulfate + trdrd → H plus + Adenosine 3 5 bisphosphate + Sulfite + trdox  (cytosol_0)
   Genes: CLO1313_RS00625_CDS_1 [CLO1313_RS00625] or CLO1313_RS00630_CDS_1 [CLO1313_RS00630]

4. 3',5'-bisphosphate nucleotidase (BPNT), EC 2.7.1.25
   H2O + Adenosine 3 5 bisphosphate → AMP + Phosphate  (cytosol_0)
   Genes: CLO1313_RS00635_CDS_1 [CLO1313_RS00635]

5. Serine O-acetyltransferase (SERAT), EC 2.3.1.30
   Acetyl CoA + L Serine → O Acetyl L serine + CoA  (cytosol_0)
   Genes: CLO1313_RS13840_CDS_1 [CLO1313_RS13840]

6. Cysteine synthase (CYSS), EC 2.5.1.47, 2.5.1.65
   O Acetyl L serine + H2S → Acetate + L Cysteine  (cytosol_0)
   Genes: CLO1313_RS12835_CDS_1 [CLO1313_RS12835] or CLO1313_RS11805_CDS_1 [CLO1313_RS11805] or CLO1313_RS11850_CDS_1 [CLO1313_RS11850] or CLO1313_RS12845_CDS_1 [CLO1313_RS12845]

7. Cysteine Desulfhydrase (CYSDS), EC 4.4.1.1, 4.4.1.8
   L Cysteine + H2O → H2S + H plus + NH3 + Pyruvate  (cytosol_0)
   Genes: CLO1313_RS11800_CDS_1 [CLO1313_RS11800] or CLO1313_RS01965_CDS_1 [CLO1313_RS01965] or CLO1313_RS01970_CDS_1 [CLO1313_RS01970]

8. Alanyl aminopeptidase (cys-gly) (AMPTASECG), EC 3.4.11.1, 3.4.11.2, 3.4.11.23, 3.4.13.3
   Cys Gly + H2O ⇌ L Cysteine + Glycine  (cytosol_0)
   Genes: CLO1313_RS03625_CDS_1 [CLO1313_RS03625]

9. O-acetyl-L-serine sulfhydrylase (SLCYSS), EC 2.5.1.47, 2.5.1.48
   O Acetyl L serine + H2S2O3 → Acetate + H plus + S sulfocysteine  (cytosol_0)
   Genes: CLO1313_RS11800_CDS_1 [CLO1313_RS11800] or CLO1313_RS12835_CDS_1 [CLO1313_RS12835] or CLO1313_RS11850_CDS_1 [CLO1313_RS11850] or CLO1313_RS12845_CDS_1 [CLO1313_RS12845]

10. Cysteine synthase Thiosulfate (AHSERL4), EC 2.5.1.47, 2.5.1.49
   O Acetyl L serine + trdrd + H2S2O3 → Acetate + L Cysteine + H plus + Sulfite + trdox  (cytosol_0)
   Genes: CLO1313_RS12835_CDS_1 [CLO1313_RS12835] or CLO1313_RS11805_CDS_1 [CLO1313_RS11805] or CLO1313_RS12845_CDS_1 [CLO1313_RS12845] or CLO1313_RS11850_CDS_1 [CLO1313_RS11850]

11. Cystathionine beta-lyase, cystine (CTINBL), EC 4.4.1.1, 4.4.1.8
   L Cystine + H2O → NH3 + Pyruvate + Thiocysteine  (cytosol_0)
   Genes: CLO1313_RS11800_CDS_1 [CLO1313_RS11800] or CLO1313_RS01965_CDS_1 [CLO1313_RS01965] or CLO1313_RS01970_CDS_1 [CLO1313_RS01970]

12. Cysteine transaminase (CYSTA), EC 2.6.1.1
   L Glutamate + Mercaptopyruvate → 2 Oxoglutarate + L Cysteine  (cytosol_0)
   Genes: CLO1313_RS07420_CDS_1 [CLO1313_RS07420] or CLO1313_RS09395_CDS_1 [CLO1313_RS09395] or CLO1313_RS01930_CDS_1 [CLO1313_RS01930] or CLO1313_RS08370_CDS_1 [CLO1313_RS08370]

13. Aspartate aminotransferase, cysteate forming (AATC), EC 2.6.1.1
   L Cysteate + 2 Oxoglutarate ⇌ 3 Sulfopyruvate + L Glutamate  (cytosol_0)
   Genes: CLO1313_RS07420_CDS_1 [CLO1313_RS07420] or CLO1313_RS09395_CDS_1 [CLO1313_RS09395] or CLO1313_RS01930_CDS_1 [CLO1313_RS01930] or CLO1313_RS08370_CDS_1 [CLO1313_RS08370]